AGORA2 Shigella flexneri K 315: Glycine, serine, alanine, and threonine metabolism
Organism: Shigella flexneri K 315
16 reactions and 22 genes.

reaction | equation | compartment | EC | gene rule | PMID
aspartate kinase, irreversible | L-aspartate + ATP => 4-Phospho-L-aspartate + ADP | cytosol | - | 766150.3.3928.peg or 766150.3.4767.peg or 766150.3.4980.peg | -
aspartate-semialdehyde dehydrogenase | L-Aspartate 4-semialdehyde + NADP+ + phosphate <=> 4-Phospho-L-aspartate + H+ + NADPH | cytosol | 1.2.1.11 | 766150.3.2693_2.peg or 766150.3.4498_2.peg | -
homoserine dehydrogenase (NADH) | L-homoserine + NAD+ <=> L-Aspartate 4-semialdehyde + H+ + NADH | cytosol | 1.1.1.3 | 766150.3.3928_1.peg or 766150.3.4980_1.peg | -
homoserine dehydrogenase (NADPH) | L-homoserine + NADP+ <=> L-Aspartate 4-semialdehyde + H+ + NADPH | cytosol | 1.1.1.3 | 766150.3.3928.peg or 766150.3.4980.peg | -
homoserine kinase | ATP + L-homoserine => ADP + H+ + O-phosphonato-L-homoserine(2-) | cytosol | 2.7.1.39 | 766150.3.4981_6.peg | -
Threonine Synthase | H2O + O-phosphonato-L-homoserine(2-) => phosphate + L-threonine | cytosol | 4.2.3.1 | 766150.3.4982.peg | -
Threonine aldolase | L-threonine => Acetaldehyde + Glycine | cytosol | - | 766150.3.803.peg | -
glycine-cleavage complex | Glycine + H+ + Lipoylprotein => S-Aminomethyldihydrolipoylprotein + CO2 | cytosol | 1.4.4.2 | BE26_RS16525 | -
glycine cleavage complex | S-Aminomethyldihydrolipoylprotein + 5,6,7,8-Tetrahydrofolate => Dihydrolipolprotein + 5,10-Methylenetetrahydrofolate + Ammonium | cytosol | 2.1.2.10 | BE26_RS16535 and BE26_RS16530 | -
glycine-cleavage complex | Dihydrolipolprotein + NAD+ => H+ + Lipoylprotein + NADH | cytosol | 1.8.1.4 | BE26_RS00555 or (BE26_RS16530 and BE26_RS16525) or (unknown gene and BE26_RS16530 and unknown gene) | -
Glycine Hydroxymethyltransferase, Reversible | L-serine + 5,6,7,8-Tetrahydrofolate <=> Glycine + H2O + 5,10-Methylenetetrahydrofolate | cytosol | 2.1.2.1 | 766150.3.2968.peg | -
glycine C-acetyltransferase | Acetyl-CoA + Glycine <=> L-2-amino-3-oxobutanoic acid + CoA | cytosol | 2.3.1.29 | 766150.3.4268_4.peg | -
L-Threonine Deaminase | L-threonine => 2-Oxobutanoate + Ammonium | cytosol | 4.3.1.19 | 766150.3.3686_2.peg or 766150.3.4112_3.peg | -
3-Phospho-D-glycerateNAD+ 2-oxidoreductase | 3-Phospho-D-glycerate + NAD+ <=> 3-phosphonatooxypyruvate(3-) + H+ + NADH | cytosol | 1.1.1.95 | 766150.3.3635.peg or 766150.3.3636.peg | -
Phosphoserine Transaminase | 3-phosphonatooxypyruvate(3-) + L-glutamate => 2-Oxoglutarate + O-Phospho-L-serine | cytosol | 2.6.1.52 | 766150.3.862_2.peg | -
Phosphoserine Phosphatase (L-Serine) | H2O + O-Phospho-L-serine => phosphate + L-serine | cytosol | 3.1.3.3 | 766150.3.4962_4.peg | -